A KEGG organism pathway
Organism: Ruegeria conchae (Prokaryotes > Bacteria > Alphaproteobacteria > Ruegeria) (part 1 of 2)
Genes are placed on KEGG's reference pathway by orthology. The organism may not use every step.

Reaction sequence 1:
1) Acetyl-CoA <=> Acetoacetyl-CoA. 2 Acetyl-CoA <=> CoA + Acetoacetyl-CoA (R00238, EC 2.3.1.9). Catalysed by acetyl-CoA C-acetyltransferase: K3740_01325, K3740_05575, K3740_15790, K3740_19225.
2) Acetoacetyl-CoA <=> (R)-3-Hydroxybutanoyl-CoA. (R)-3-Hydroxybutanoyl-CoA + NADP+ <=> Acetoacetyl-CoA + NADPH + H+ (R01977, EC 1.1.1.36). Catalysed by acetoacetyl-CoA reductase: phbB (K3740_01320).
3) (R)-3-Hydroxybutanoyl-CoA <=> Crotonoyl-CoA. (R)-3-Hydroxybutanoyl-CoA <=> Crotonoyl-CoA + H2O (R03027, EC 4.2.1.55). Catalysed by 3-hydroxybutyryl-CoA dehydratase: K3740_13485.
4) Crotonoyl-CoA <=> (2S)-Ethylmalonyl-CoA. (2S)-Ethylmalonyl-CoA + NADP+ <=> Crotonoyl-CoA + CO2 + NADPH + H+ (R09291, EC 1.3.1.85). Catalysed by crotonyl-CoA carboxylase/reductase: ccrA (K3740_01540).
5) (2S)-Ethylmalonyl-CoA <=> (2R)-Ethylmalonyl-CoA (R09979, EC 5.1.99.1). Catalysed by methylmalonyl-CoA/ethylmalonyl-CoA epimerase: mce (K3740_13250).
6) (2R)-Ethylmalonyl-CoA <=> (2S)-Methylsuccinyl-CoA (R09292, EC 5.4.99.63). Catalysed by ethylmalonyl-CoA mutase: K3740_01530.
7) (2S)-Methylsuccinyl-CoA <=> 2-Methylfumaryl-CoA. (2S)-Methylsuccinyl-CoA + Electron-transferring flavoprotein <=> 2-Methylfumaryl-CoA + Reduced electron-transferring flavoprotein (R09293, EC 1.3.8.12). Catalysed by (2S)-methylsuccinyl-CoA dehydrogenase: K3740_04120.
8) 2-Methylfumaryl-CoA <=> L-erythro-3-Methylmalyl-CoA. L-erythro-3-Methylmalyl-CoA <=> 2-Methylfumaryl-CoA + H2O (R05076, EC 4.2.1.148). Catalysed by 2-methylfumaryl-CoA hydratase: K3740_01485.
9) L-erythro-3-Methylmalyl-CoA <=> Propanoyl-CoA + Glyoxylate. Propanoyl-CoA + Glyoxylate <=> L-erythro-3-Methylmalyl-CoA (R00934, EC 4.1.3.24). Catalysed by malyl-CoA/(S)-citramalyl-CoA lyase: K3740_00765, K3740_20040.
10) Glyoxylate <=> L-Malyl-CoA. L-Malyl-CoA <=> Acetyl-CoA + Glyoxylate (R00473, EC 4.1.3.24). Catalysed by malyl-CoA/(S)-citramalyl-CoA lyase: K3740_00765, K3740_20040.
11) L-Malyl-CoA <=> (S)-Malate. L-Malyl-CoA + H2O <=> (S)-Malate + CoA (R10612, EC 3.1.2.30). Catalysed by (3S)-malyl-CoA thioesterase: K3740_01470.
12) From the product of step 9: Propanoyl-CoA <=> (S)-Methylmalonyl-CoA. ATP + Propanoyl-CoA + HCO3- <=> ADP + Orthophosphate + (S)-Methylmalonyl-CoA (R01859, EC 6.4.1.3). Catalysed by propionyl-CoA carboxylase alpha subunit: K3740_11305; propionyl-CoA carboxylase beta subunit: K3740_11330.
13) (S)-Methylmalonyl-CoA <=> (R)-Methylmalonyl-CoA. (R)-Methylmalonyl-CoA <=> (S)-Methylmalonyl-CoA (R02765, EC 5.1.99.1). Catalysed by methylmalonyl-CoA/ethylmalonyl-CoA epimerase: mce.
14) (R)-Methylmalonyl-CoA <=> Succinyl-CoA (R00833, EC 5.4.99.2). Catalysed by methylmalonyl-CoA mutase: scpA (K3740_11290).

Reaction sequence 2:
1) D-Fructose 6-phosphate + D-Glyceraldehyde 3-phosphate <=> D-Erythrose 4-phosphate + D-Xylulose 5-phosphate (R01067, EC 2.2.1.1). Catalysed by transketolase: tkt (K3740_07830).
2) D-Erythrose 4-phosphate + D-Fructose 6-phosphate <=> Sedoheptulose 7-phosphate + D-Glyceraldehyde 3-phosphate. Sedoheptulose 7-phosphate + D-Glyceraldehyde 3-phosphate <=> D-Erythrose 4-phosphate + D-Fructose 6-phosphate (R08575, EC 2.2.1.2). Catalysed by transaldolase: fsa (K3740_14235), fsa (K3740_20250).
3) Sedoheptulose 7-phosphate + D-Glyceraldehyde 3-phosphate <=> D-Ribose 5-phosphate + D-Xylulose 5-phosphate (R01641, EC 2.2.1.1). Catalysed by transketolase: tkt.
4) D-Xylulose 5-phosphate <=> D-Ribulose 5-phosphate. D-Ribulose 5-phosphate <=> D-Xylulose 5-phosphate (R01529, EC 5.1.3.1). Catalysed by ribulose-phosphate 3-epimerase: rpe (K3740_14865).
5) D-Ribulose 5-phosphate <=> D-Ribose 5-phosphate. D-Ribose 5-phosphate <=> D-Ribulose 5-phosphate (R01056, EC 5.3.1.6). Catalysed by ribose 5-phosphate isomerase A: rpiA (K3740_06340).

Reaction sequence 3:
1) Nitrate <=> Nitrite. Nitrite + Acceptor + H2O <=> Nitrate + Reduced acceptor (R00798, EC 1.7.99.-). Catalysed by nitrate reductase (cytochrome): napA (K3740_17545); nitrate reductase (cytochrome), electron transfer subunit: K3740_17560.
  Alternative to step 1: Nitrate => Nitrite. 2 Ferrocytochrome + Nitrate <=> 2 Ferricytochrome + Nitrite + H2O (R03071, EC 1.9.6.1). Catalysed by nitrate reductase (cytochrome): napA.
2) Nitrite <=> Nitric oxide. Nitric oxide + H2O + Ferricytochrome c <=> Nitrite + Ferrocytochrome c + H+ (R00783, EC 1.7.2.1). Catalysed by nitrite reductase (NO-forming) / hydroxylamine reductase: K3740_17625. Alternatively: Nitric oxide + H2O + Oxidized azurin <=> Nitrite + Reduced azurin + H+ (R00785, EC 1.7.2.1). Catalysed by nitrite reductase (NO-forming) / hydroxylamine reductase: K3740_17625.
3) Nitric oxide <=> Nitrous oxide. 2 Nitric oxide + 2 Ferrocytochrome c + 2 H+ <=> Nitrous oxide + 2 Ferricytochrome c + H2O (R00294, EC 1.7.2.5). Catalysed by nitric oxide reductase subunit C: K3740_17610; nitric oxide reductase subunit B: K3740_17605.
4) Nitrous oxide <=> Nitrogen. Nitrogen + 2 Ferricytochrome c + H2O <=> Nitrous oxide + 2 Ferrocytochrome c + 2 H+ (R02804, EC 1.7.2.4). Catalysed by nitrous-oxide reductase: nosZ (K3740_17695).

Reaction sequence 4:
1) beta-D-Glucose 6-phosphate <=> D-Glucono-1,5-lactone 6-phosphate. beta-D-Glucose 6-phosphate + NADP+ <=> D-Glucono-1,5-lactone 6-phosphate + NADPH + H+ (R02736, EC 1.1.1.363, 1.1.1.49). Catalysed by glucose-6-phosphate 1-dehydrogenase: zwf (K3740_09305), zwf (K3740_13870).
2) D-Glucono-1,5-lactone 6-phosphate <=> 6-Phospho-D-gluconate. D-Glucono-1,5-lactone 6-phosphate + H2O <=> 6-Phospho-D-gluconate (R02035, EC 3.1.1.31). Catalysed by 6-phosphogluconolactonase: pgl (K3740_09300).
3) 6-Phospho-D-gluconate <=> 2-Dehydro-3-deoxy-6-phospho-D-gluconate. 6-Phospho-D-gluconate <=> 2-Dehydro-3-deoxy-6-phospho-D-gluconate + H2O (R02036, EC 4.2.1.12). Catalysed by phosphogluconate dehydratase: edd (K3740_13865).
4) 2-Dehydro-3-deoxy-6-phospho-D-gluconate <=> D-Glyceraldehyde 3-phosphate + Pyruvate (R05605, EC 4.1.2.14). Catalysed by 2-dehydro-3-deoxyphosphogluconate aldolase / (4S)-4-hydroxy-2-oxoglutarate aldolase: K3740_13860.

Reaction sequence 5:
1) Acetyl-CoA <=> Acetyl phosphate. Acetyl-CoA + Orthophosphate <=> CoA + Acetyl phosphate (R00230, EC 2.3.1.8). Catalysed by phosphate acetyltransferase: pta (K3740_22715).
2) Acetyl phosphate <=> Acetate. ATP + Acetate <=> ADP + Acetyl phosphate (R00315, EC 2.7.2.1). Catalysed by acetate kinase: K3740_15330.

Reaction sequence 6:
1) (S)-Malate <=> Pyruvate + CO2. (S)-Malate + NADP+ <=> Pyruvate + CO2 + NADPH + H+ (R00216, EC 1.1.1.40). Catalysed by malate dehydrogenase (oxaloacetate-decarboxylating)(NADP+): K3740_05510, K3740_18290.
2) Pyruvate <=> Phosphoenolpyruvate. ATP + Pyruvate + Orthophosphate <=> AMP + Phosphoenolpyruvate + Diphosphate (R00206, EC 2.7.9.1). Catalysed by pyruvate, orthophosphate dikinase: K3740_06490.

Reaction sequence 7 (genes listed for only part of it):
1) Acetyl-CoA <=> Malonyl-CoA. ATP + Acetyl-CoA + HCO3- <=> ADP + Orthophosphate + Malonyl-CoA (R00742, EC 6.4.1.2). Catalysed by acetyl-CoA carboxylase, biotin carboxylase subunit: accC (K3740_12465); acetyl-CoA carboxylase carboxyl transferase subunit alpha: K3740_00740; acetyl-CoA carboxylase carboxyl transferase subunit beta: accD (K3740_21925); acetyl-CoA carboxylase biotin carboxyl carrier protein: accB (K3740_12460).
2) Malonyl-CoA <=> 3-Oxopropanoate. Reaction R00740. No gene is listed for this step.
3) 3-Oxopropanoate <=> 3-Hydroxypropanoate. Reaction R09289. No gene is listed for this step.
4) 3-Hydroxypropanoate <=> 3-Hydroxypropionyl-CoA. Reaction R09286. No gene is listed for this step.
5) 3-Hydroxypropionyl-CoA <=> Propenoyl-CoA. 3-Hydroxypropionyl-CoA <=> Propenoyl-CoA + H2O (R03045, EC 4.2.1.17). Catalysed by 3-hydroxyacyl-CoA dehydrogenase / enoyl-CoA hydratase / 3-hydroxybutyryl-CoA epimerase: K3740_05565.
6) Propenoyl-CoA <=> Propanoyl-CoA. Propanoyl-CoA + NADP+ <=> Propenoyl-CoA + NADPH + H+ (R00919, EC 1.3.1.-). Catalysed by acrylyl-CoA reductase (NADPH): acuI (K3740_08070).
7) Propanoyl-CoA <=> (S)-Methylmalonyl-CoA. Reaction R01859 (K3740_11305, K3740_11330), as in step 12 of reaction sequence 1.
8) (S)-Methylmalonyl-CoA <=> (R)-Methylmalonyl-CoA. Reaction R02765 (mce), as in step 13 of reaction sequence 1.
9) (R)-Methylmalonyl-CoA <=> Succinyl-CoA. Reaction R00833 (scpA), as in step 14 of reaction sequence 1.
10) Succinyl-CoA <=> Succinate. Reaction R00406. No gene is listed for this step.
11) Succinate <=> Fumarate. Quinone + Succinate <=> Hydroquinone + Fumarate (R02164, EC 1.3.5.1). Catalysed by succinate dehydrogenase flavoprotein subunit: sdhA (K3740_01505); succinate dehydrogenase iron-sulfur subunit: K3740_01510; succinate dehydrogenase cytochrome b subunit: sdhC (K3740_01495); succinate dehydrogenase membrane anchor subunit: K3740_01500.
12) Fumarate <=> (S)-Malate. (S)-Malate <=> Fumarate + H2O (R01082, EC 4.2.1.2). Catalysed by fumarate hydratase, class II: fumC (K3740_08005).
13) (S)-Malate <=> L-Malyl-CoA. Reaction R00406. No gene is listed for this step.
14) L-Malyl-CoA <=> Acetyl-CoA + Glyoxylate. Reaction R00473 (K3740_00765, K3740_20040), as in step 10 of reaction sequence 1.
15) From the product of step 6: Propanoyl-CoA <=> L-erythro-3-Methylmalyl-CoA. Reaction R00934 (K3740_00765, K3740_20040), as in step 9 of reaction sequence 1.
16) L-erythro-3-Methylmalyl-CoA <=> 2-Methylfumaryl-CoA. Reaction R05076 (K3740_01485), as in step 8 of reaction sequence 1.
17) 2-Methylfumaryl-CoA <=> 3-Methylfumaryl-CoA. Reaction R09283. No gene is listed for this step.
18) 3-Methylfumaryl-CoA <=> (3S)-Citramalyl-CoA. Reaction R09282. No gene is listed for this step.
19) (3S)-Citramalyl-CoA <=> Acetyl-CoA + Pyruvate (R00237, EC 4.1.3.25). Catalysed by malyl-CoA/(S)-citramalyl-CoA lyase: K3740_00765, K3740_20040.

Reaction sequence 8 (genes listed for only part of it):
1) CO2 + D-Ribulose 1,5-bisphosphate <=> 3-Phospho-D-glycerate. Reaction R00024. No gene is listed for this step.
2) 3-Phospho-D-glycerate <=> 3-Phospho-D-glyceroyl phosphate. ATP + 3-Phospho-D-glycerate <=> ADP + 3-Phospho-D-glyceroyl phosphate (R01512, EC 2.7.2.3). Catalysed by phosphoglycerate kinase: K3740_10410.
3) 3-Phospho-D-glyceroyl phosphate <=> D-Glyceraldehyde 3-phosphate. D-Glyceraldehyde 3-phosphate + Orthophosphate + NAD+ <=> 3-Phospho-D-glyceroyl phosphate + NADH + H+ (R01061, EC 1.2.1.12). Catalysed by glyceraldehyde 3-phosphate dehydrogenase (phosphorylating): gap (K3740_07805), gap (K3740_07815), K3740_14345.
4) D-Glyceraldehyde 3-phosphate <=> Glycerone phosphate (R01015, EC 5.3.1.1). Catalysed by triosephosphate isomerase (TIM): tpiA (K3740_07650).
5) D-Glyceraldehyde 3-phosphate + Glycerone phosphate <=> D-Fructose 1,6-bisphosphate. D-Fructose 1,6-bisphosphate <=> Glycerone phosphate + D-Glyceraldehyde 3-phosphate (R01068, EC 4.1.2.13). Catalysed by fructose-bisphosphate aldolase, class I: K3740_07985; fructose-bisphosphate aldolase, class II: K3740_17200.
6) D-Fructose 1,6-bisphosphate <=> D-Fructose 6-phosphate. D-Fructose 1,6-bisphosphate + H2O <=> D-Fructose 6-phosphate + Orthophosphate (R00762, EC 3.1.3.11). Catalysed by fructose-1,6-bisphosphatase II / sedoheptulose-1,7-bisphosphatase: glpX (K3740_11090).
7) D-Fructose 6-phosphate + D-Glyceraldehyde 3-phosphate <=> D-Erythrose 4-phosphate + D-Xylulose 5-phosphate. Reaction R01067 (tkt), as in step 1 of reaction sequence 2.
8) D-Erythrose 4-phosphate + Glycerone phosphate <=> Sedoheptulose 1,7-bisphosphate. Sedoheptulose 1,7-bisphosphate <=> Glycerone phosphate + D-Erythrose 4-phosphate (R01829, EC 4.1.2.13). Catalysed by fructose-bisphosphate aldolase, class I: K3740_07985; fructose-bisphosphate aldolase, class II: K3740_17200.
9) From the product of step 7: D-Erythrose 4-phosphate + D-Fructose 6-phosphate <=> Sedoheptulose 7-phosphate + D-Glyceraldehyde 3-phosphate. Reaction R08575 (fsa), as in step 2 of reaction sequence 2.
10) From the product of step 8: Sedoheptulose 1,7-bisphosphate <=> Sedoheptulose 7-phosphate. Sedoheptulose 1,7-bisphosphate + H2O <=> Sedoheptulose 7-phosphate + Orthophosphate (R01845, EC 3.1.3.11, 3.1.3.37). Catalysed by fructose-1,6-bisphosphatase II / sedoheptulose-1,7-bisphosphatase: glpX.
11) Sedoheptulose 7-phosphate + D-Glyceraldehyde 3-phosphate <=> D-Ribose 5-phosphate + D-Xylulose 5-phosphate. Reaction R01641 (tkt), as in step 3 of reaction sequence 2.
12) D-Ribose 5-phosphate <=> D-Ribulose 5-phosphate. Reaction R01056 (rpiA), as in step 5 of reaction sequence 2.
13) From the product of step 11: D-Xylulose 5-phosphate <=> D-Ribulose 5-phosphate. Reaction R01529 (rpe), as in step 4 of reaction sequence 2.
14) D-Ribulose 5-phosphate <=> D-Ribulose 1,5-bisphosphate. Reaction R01523. No gene is listed for this step.

Reaction sequence 9 (genes listed for only part of it):
1) Oxaloacetate + Acetyl-CoA <=> Citrate. Citrate + CoA <=> Acetyl-CoA + H2O + Oxaloacetate (R00351, EC 2.3.3.1). Catalysed by citrate synthase: gltA (K3740_09210).
2) Citrate <=> cis-Aconitate. Citrate <=> cis-Aconitate + H2O (R01325, EC 4.2.1.3). Catalysed by aconitate hydratase 2 / 2-methylisocitrate dehydratase: K3740_19640; aconitate hydratase A / 2-methylisocitrate dehydratase: acnA (K3740_10710).
3) cis-Aconitate <=> Isocitrate. Isocitrate <=> cis-Aconitate + H2O (R01900, EC 4.2.1.3). Catalysed by aconitate hydratase 2 / 2-methylisocitrate dehydratase: K3740_19640; aconitate hydratase A / 2-methylisocitrate dehydratase: acnA.
4) Isocitrate <=> Oxalosuccinate. Isocitrate + NADP+ <=> Oxalosuccinate + NADPH + H+ (R01899, EC 1.1.1.42). Catalysed by isocitrate dehydrogenase: K3740_22040.
5) Oxalosuccinate <=> 2-Oxoglutarate. Oxalosuccinate <=> 2-Oxoglutarate + CO2 (R00268, EC 1.1.1.42). Catalysed by isocitrate dehydrogenase: K3740_22040.
6) 2-Oxoglutarate <=> L-Glutamate. L-Glutamate + NADP+ + H2O <=> 2-Oxoglutarate + Ammonia + NADPH + H+ (R00248, EC 1.4.1.13, 1.4.1.3). Catalysed by glutamate dehydrogenase (NAD(P)+): K3740_11045; glutamate synthase (NADPH) large chain: gltB (K3740_18625); glutamate synthase (NADPH) small chain: K3740_18620.
7) L-Glutamate <=> L-threo-3-Methylaspartate. Reaction R00262. No gene is listed for this step.
8) L-threo-3-Methylaspartate <=> Mesaconate. Reaction R03696. No gene is listed for this step.
9) Mesaconate <=> 2-Methylfumaryl-CoA. Reaction R10904. No gene is listed for this step.
10) 2-Methylfumaryl-CoA <=> L-erythro-3-Methylmalyl-CoA. Reaction R05076 (K3740_01485), as in step 8 of reaction sequence 1.
11) L-erythro-3-Methylmalyl-CoA <=> Glyoxylate. Reaction R00934 (K3740_00765, K3740_20040), as in step 9 of reaction sequence 1.
12) Glyoxylate + Acetyl-CoA <=> L-Malyl-CoA. Reaction R00473 (K3740_00765, K3740_20040), as in step 10 of reaction sequence 1.
13) L-Malyl-CoA <=> (S)-Malate. Reaction R10612 (K3740_01470), as in step 11 of reaction sequence 1.
14) (S)-Malate <=> Oxaloacetate. (S)-Malate + NAD+ <=> Oxaloacetate + NADH + H+ (R00342, EC 1.1.1.37). Catalysed by malate dehydrogenase: mdh (K3740_01455).

Reaction sequence 10 (genes listed for only part of it):
1) beta-D-Glucose 6-phosphate <=> D-Glucono-1,5-lactone 6-phosphate. Reaction R02736 (zwf), as in step 1 of reaction sequence 4. Alternatively: beta-D-Glucose 6-phosphate + NAD+ <=> D-Glucono-1,5-lactone 6-phosphate + NADH + H+ (R10907, EC 1.1.1.363). Catalysed by glucose-6-phosphate 1-dehydrogenase: zwf.
2) D-Glucono-1,5-lactone 6-phosphate <=> 6-Phospho-D-gluconate. Reaction R02035 (pgl), as in step 2 of reaction sequence 4.
3) 6-Phospho-D-gluconate <=> D-Ribulose 5-phosphate. Reaction R01528 or R10221. No gene is listed for this step.
4) D-Ribulose 5-phosphate <=> D-Xylulose 5-phosphate. Reaction R01529 (rpe), as in step 4 of reaction sequence 2.
5) From the product of step 3: D-Ribulose 5-phosphate <=> D-Ribose 5-phosphate. Reaction R01056 (rpiA), as in step 5 of reaction sequence 2.
6) D-Ribose 5-phosphate + D-Xylulose 5-phosphate <=> Sedoheptulose 7-phosphate + D-Glyceraldehyde 3-phosphate. Reaction R01641 (tkt), as in step 3 of reaction sequence 2.
7) Sedoheptulose 7-phosphate + D-Glyceraldehyde 3-phosphate <=> D-Erythrose 4-phosphate + D-Fructose 6-phosphate. Reaction R08575 (fsa), as in step 2 of reaction sequence 2.
8) D-Erythrose 4-phosphate + D-Xylulose 5-phosphate <=> D-Fructose 6-phosphate + D-Glyceraldehyde 3-phosphate. Reaction R01067 (tkt), as in step 1 of reaction sequence 2.
9) D-Fructose 6-phosphate <=> alpha-D-Glucose 6-phosphate. alpha-D-Glucose 6-phosphate <=> D-Fructose 6-phosphate (R13199, EC 5.3.1.9). Catalysed by glucose-6-phosphate isomerase: pgi (K3740_09295).
10) alpha-D-Glucose 6-phosphate <=> beta-D-Glucose 6-phosphate (R02739, EC 5.3.1.9). Catalysed by glucose-6-phosphate isomerase: pgi.

Reaction sequence 11 (genes listed for only part of it):
1) Acetyl-CoA <=> Pyruvate. Reaction R01196 or R10866. No gene is listed for this step.
2) Pyruvate <=> Phosphoenolpyruvate. Reaction R00206 (K3740_06490), as in step 2 of reaction sequence 6.
3) Phosphoenolpyruvate <=> Oxaloacetate. Reaction R00345. No gene is listed for this step.
  Alternative to steps 2-3: Pyruvate <=> Oxaloacetate. ATP + Pyruvate + HCO3- <=> ADP + Orthophosphate + Oxaloacetate (R00344, EC 6.4.1.1). Catalysed by pyruvate carboxylase: K3740_05215.
4) Oxaloacetate <=> (S)-Malate. Reaction R00342 (mdh), as in step 14 of reaction sequence 9.
5) (S)-Malate <=> Fumarate. Reaction R01082 (fumC), as in step 12 of reaction sequence 7.
6) Fumarate <=> Succinate. Reaction R02164 (sdhA, K3740_01510, sdhC, K3740_01500), as in step 11 of reaction sequence 7.
7) Succinate <=> Succinyl-CoA. ATP + Succinate + CoA <=> ADP + Orthophosphate + Succinyl-CoA (R00405, EC 6.2.1.5). Catalysed by succinyl-CoA synthetase alpha subunit: sucD (K3740_01445); succinyl-CoA synthetase beta subunit: sucC (K3740_01450).
8) Succinyl-CoA <=> 2-Oxoglutarate. Reaction R01197. No gene is listed for this step.
9) 2-Oxoglutarate <=> Isocitrate. Isocitrate + NADP+ <=> 2-Oxoglutarate + CO2 + NADPH + H+ (R00267, EC 1.1.1.42). Catalysed by isocitrate dehydrogenase: K3740_22040.
10) Isocitrate <=> cis-Aconitate. Reaction R01900 (K3740_19640, acnA), as in step 3 of reaction sequence 9.
11) cis-Aconitate <=> Citrate. Reaction R01325 (K3740_19640, acnA), as in step 2 of reaction sequence 9.
12) Citrate <=> (3S)-Citryl-CoA. Reaction R01322. No gene is listed for this step.
13) (3S)-Citryl-CoA <=> Oxaloacetate + Acetyl-CoA. Reaction R00354. No gene is listed for this step.

Reaction sequence 12:
1) Phenylacetic acid <=> Phenylacetyl-CoA. ATP + Phenylacetic acid + CoA <=> AMP + Diphosphate + Phenylacetyl-CoA (R02539, EC 6.2.1.30). Catalysed by phenylacetate-CoA ligase: paaF (K3740_14805).
2) Phenylacetyl-CoA <=> 2-(1,2-Epoxy-1,2-dihydrophenyl)acetyl-CoA. Phenylacetyl-CoA + Oxygen + NADPH + H+ <=> 2-(1,2-Epoxy-1,2-dihydrophenyl)acetyl-CoA + H2O + NADP+ (R09838, EC 1.14.13.149). Catalysed by ring-1,2-phenylacetyl-CoA epoxidase subunit PaaA: paaA (K3740_14845); ring-1,2-phenylacetyl-CoA epoxidase subunit PaaB: paaB (K3740_14840); ring-1,2-phenylacetyl-CoA epoxidase subunit PaaC: paaC (K3740_14835); ring-1,2-phenylacetyl-CoA epoxidase subunit PaaD: paaJ (K3740_14830); ring-1,2-phenylacetyl-CoA epoxidase subunit PaaE: paaK (K3740_14825).
3) 2-(1,2-Epoxy-1,2-dihydrophenyl)acetyl-CoA <=> 2-Oxepin-2(3H)-ylideneacetyl-CoA (R09837, EC 5.3.3.18). Catalysed by 2-(1,2-epoxy-1,2-dihydrophenyl)acetyl-CoA isomerase: K3740_07920, paaG (K3740_14795).
4) 2-Oxepin-2(3H)-ylideneacetyl-CoA <=> 3-Oxo-5,6-dehydrosuberyl-CoA semialdehyde. 2-Oxepin-2(3H)-ylideneacetyl-CoA + H2O <=> 3-Oxo-5,6-dehydrosuberyl-CoA semialdehyde (R09836, EC 3.3.2.12). Catalysed by oxepin-CoA hydrolase / 3-oxo-5,6-dehydrosuberyl-CoA semialdehyde dehydrogenase: paaZ (K3740_14775).
5) 3-Oxo-5,6-dehydrosuberyl-CoA semialdehyde <=> 3-Oxo-5,6-dehydrosuberyl-CoA. 3-Oxo-5,6-dehydrosuberyl-CoA semialdehyde + NADP+ + H2O <=> 3-Oxo-5,6-dehydrosuberyl-CoA + NADPH + H+ (R09820, EC 1.2.1.91). Catalysed by oxepin-CoA hydrolase / 3-oxo-5,6-dehydrosuberyl-CoA semialdehyde dehydrogenase: paaZ.
6) 3-Oxo-5,6-dehydrosuberyl-CoA <=> 5-Carboxy-2-pentenoyl-CoA. 3-Oxo-5,6-dehydrosuberyl-CoA + CoA <=> 5-Carboxy-2-pentenoyl-CoA + Acetyl-CoA (R09839, EC 2.3.1.223). Catalysed by 2-(1,2-epoxy-1,2-dihydrophenyl)acetyl-CoA isomerase: K3740_07920, paaG.
7) 5-Carboxy-2-pentenoyl-CoA <=> (3S)-3-Hydroxyadipyl-CoA. 5-Carboxy-2-pentenoyl-CoA + H2O <=> (3S)-3-Hydroxyadipyl-CoA (R06942, EC 4.2.1.17). Catalysed by 3-hydroxyacyl-CoA dehydrogenase / enoyl-CoA hydratase / 3-hydroxybutyryl-CoA epimerase: K3740_05565.
8) (3S)-3-Hydroxyadipyl-CoA <=> 3-Oxoadipyl-CoA. (3S)-3-Hydroxyadipyl-CoA + NAD+ <=> 3-Oxoadipyl-CoA + NADH + H+ (R06941, EC 1.1.1.157, 1.1.1.35). Catalysed by 3-hydroxybutyryl-CoA dehydrogenase: K3740_04180; 3-hydroxyacyl-CoA dehydrogenase / enoyl-CoA hydratase / 3-hydroxybutyryl-CoA epimerase: K3740_05565.
9) 3-Oxoadipyl-CoA <=> Succinyl-CoA. Succinyl-CoA + Acetyl-CoA <=> CoA + 3-Oxoadipyl-CoA (R00829, EC 2.3.1.174). Catalysed by 3-oxoadipyl-CoA thiolase: pcaF (K3740_14850).

Reaction sequence 13 (genes listed for only part of it):
1) Glycine <=> L-Serine. 5,10-Methylenetetrahydrofolate + Glycine + H2O <=> Tetrahydrofolate + L-Serine (R00945, EC 2.1.2.1). Catalysed by glycine hydroxymethyltransferase: K3740_05490, K3740_19390, K3740_20035.
2) L-Serine <=> Hydroxypyruvate. L-Serine + Glyoxylate <=> Hydroxypyruvate + Glycine (R00588, EC 2.6.1.45). Catalysed by alanine-glyoxylate transaminase / serine-glyoxylate transaminase / serine-pyruvate transaminase: K3740_13855.
3) Hydroxypyruvate <=> D-Glycerate. D-Glycerate + NAD+ <=> Hydroxypyruvate + NADH + H+ (R01388, EC 1.1.1.26, 1.1.1.81). Catalysed by glyoxylate reductase: K3740_12640; glyoxylate/hydroxypyruvate reductase: K3740_01890.
4) D-Glycerate <=> 2-Phospho-D-glycerate. Reaction R08572. No gene is listed for this step.
5) 2-Phospho-D-glycerate <=> Phosphoenolpyruvate. 2-Phospho-D-glycerate <=> Phosphoenolpyruvate + H2O (R00658, EC 4.2.1.11). Catalysed by enolase 1/2/3: eno (K3740_09895).
6) Phosphoenolpyruvate <=> Oxaloacetate. Reaction R00345. No gene is listed for this step.
7) Oxaloacetate <=> (S)-Malate. Reaction R00342 (mdh), as in step 14 of reaction sequence 9.
8) (S)-Malate <=> L-Malyl-CoA. ATP + (S)-Malate + CoA <=> ADP + Orthophosphate + L-Malyl-CoA (R01256, EC 6.2.1.9). Catalysed by malate-CoA ligase subunit alpha: sucD (K3740_20020); malate-CoA ligase subunit beta: K3740_20015.
9) L-Malyl-CoA <=> Glyoxylate. Reaction R00473 (K3740_00765, K3740_20040), as in step 10 of reaction sequence 1.
10) Glyoxylate <=> Glycine. Reaction R00588 (K3740_13855), as in step 2 of reaction sequence 13.

Reaction sequence 14 (genes listed for only part of it):
1) L-Aspartate <=> 4-Phospho-L-aspartate. ATP + L-Aspartate <=> ADP + 4-Phospho-L-aspartate (R00480, EC 2.7.2.4). Catalysed by aspartate kinase: K3740_13880.
2) 4-Phospho-L-aspartate <=> L-Aspartate 4-semialdehyde. L-Aspartate 4-semialdehyde + Orthophosphate + NADP+ <=> 4-Phospho-L-aspartate + NADPH + H+ (R02291, EC 1.2.1.11). Catalysed by aspartate-semialdehyde dehydrogenase: K3740_17900.
3) L-Aspartate 4-semialdehyde <=> L-2,4-Diaminobutanoate. Reaction R06977. No gene is listed for this step.
4) L-2,4-Diaminobutanoate <=> N(gamma)-Acetyldiaminobutyrate. Reaction R06978. No gene is listed for this step.
5) N(gamma)-Acetyldiaminobutyrate <=> Ectoine. N(gamma)-Acetyldiaminobutyrate <=> H2O + Ectoine (R06979, EC 4.2.1.108). Catalysed by L-ectoine synthase: K3740_21775.

Reaction sequence 15 (genes listed for only part of it):
1) 3,4-Dihydroxyphenylacetate <=> 2-Hydroxy-5-carboxymethylmuconate semialdehyde. 3,4-Dihydroxyphenylacetate + Oxygen <=> 2-Hydroxy-5-carboxymethylmuconate semialdehyde (R03303, EC 1.13.11.15). Catalysed by 3,4-dihydroxyphenylacetate 2,3-dioxygenase: hpaD (K3740_22695).
2) 2-Hydroxy-5-carboxymethylmuconate semialdehyde <=> 5-Carboxymethyl-2-hydroxymuconate. 2-Hydroxy-5-carboxymethylmuconate semialdehyde + NAD+ + H2O <=> 5-Carboxymethyl-2-hydroxymuconate + NADH + H+ (R04418, EC 1.2.1.60). Catalysed by 5-carboxymethyl-2-hydroxymuconic-semialdehyde dehydrogenase: hpaE (K3740_22690).
3) 5-Carboxymethyl-2-hydroxymuconate <=> 5-Carboxy-2-oxohept-3-enedioate (R04379, EC 5.3.3.10). Catalysed by 5-carboxymethyl-2-hydroxymuconate isomerase: K3740_22685.
4) 5-Carboxy-2-oxohept-3-enedioate <=> 2-Hydroxyhepta-2,4-dienedioate. Reaction R04380. No gene is listed for this step.
5) 2-Hydroxyhepta-2,4-dienedioate <=> 2-Oxohept-3-enedioate. Reaction R04134. No gene is listed for this step.

Reaction sequence 16 (genes listed for only part of it):
1) D-Galacturonate <=> D-Tagaturonate (R01983, EC 5.3.1.12). Catalysed by glucuronate isomerase: uxaC (K3740_04730).
2) D-Tagaturonate <=> D-Altronate. Reaction R02555. No gene is listed for this step.
3) D-Altronate <=> 2-Dehydro-3-deoxy-D-gluconate. Reaction R01540. No gene is listed for this step.
4) 2-Dehydro-3-deoxy-D-gluconate <=> 2-Dehydro-3-deoxy-6-phospho-D-gluconate. ATP + 2-Dehydro-3-deoxy-D-gluconate <=> ADP + 2-Dehydro-3-deoxy-6-phospho-D-gluconate (R01541, EC 2.7.1.45). Catalysed by 2-dehydro-3-deoxygluconokinase: K3740_04630, K3740_04740, K3740_12340.
5) 2-Dehydro-3-deoxy-6-phospho-D-gluconate <=> Pyruvate + D-Glyceraldehyde 3-phosphate. Reaction R05605 (K3740_13860), as in step 4 of reaction sequence 4.

Reaction sequence 17 (genes listed for only part of it):
1) S,S-Dimethyl-beta-propiothetin <=> 3-(Methylthio)propanoate. S,S-Dimethyl-beta-propiothetin + Tetrahydrofolate <=> 3-(Methylthio)propanoate + 5-Methyltetrahydrofolate (R10333, EC 2.1.1.269). Catalysed by dimethylsulfoniopropionate demethylase: K3740_08065.
2) 3-(Methylthio)propanoate <=> 3-(Methylthio)propanoyl-CoA. ATP + 3-(Methylthio)propanoate + CoA <=> AMP + Diphosphate + 3-(Methylthio)propanoyl-CoA (R10820, EC 6.2.1.44). Catalysed by 3-(methylthio)propionyl---CoA ligase: K3740_03645, K3740_09290.
3) 3-(Methylthio)propanoyl-CoA <=> 3-(Methylthio)acryloyl-CoA. 3-(Methylthio)propanoyl-CoA + Acceptor <=> 3-(Methylthio)acryloyl-CoA + Reduced acceptor (R11130, EC 1.3.99.41). Catalysed by 3-(methylsulfanyl)propanoyl-CoA dehydrogenase: K3740_01190, K3740_05590.
4) 3-(Methylthio)acryloyl-CoA <=> Methanethiol + Acetaldehyde. Reaction R10936. No gene is listed for this step.

Reaction sequence 18 (genes listed for only part of it):
1) Catechol <=> cis,cis-Muconate. Reaction R00817. No gene is listed for this step.
2) cis,cis-Muconate <=> (S)-5-Oxo-2,5-dihydrofuran-2-acetate (R06989, EC 5.5.1.1). Catalysed by muconate cycloisomerase: K3740_22660.
3) (S)-5-Oxo-2,5-dihydrofuran-2-acetate <=> 2-Oxo-2,3-dihydrofuran-5-acetate. Reaction R06990. No gene is listed for this step.
4) 2-Oxo-2,3-dihydrofuran-5-acetate <=> 3-Oxoadipate. 2-Oxo-2,3-dihydrofuran-5-acetate + H2O <=> 3-Oxoadipate (R02991, EC 3.1.1.24). Catalysed by 3-oxoadipate enol-lactonase: pcaD (K3740_14605).

Further reactions:
  Crotonoyl-CoA <=> (S)-3-Hydroxybutanoyl-CoA. (S)-3-Hydroxybutanoyl-CoA <=> Crotonoyl-CoA + H2O (R03026, EC 4.2.1.17). Catalysed by 3-hydroxyacyl-CoA dehydrogenase / enoyl-CoA hydratase / 3-hydroxybutyryl-CoA epimerase: K3740_05565.
  (S)-3-Hydroxybutanoyl-CoA <=> Acetoacetyl-CoA. (S)-3-Hydroxybutanoyl-CoA + NAD+ <=> Acetoacetyl-CoA + NADH + H+ (R01975, EC 1.1.1.35). Catalysed by 3-hydroxyacyl-CoA dehydrogenase / enoyl-CoA hydratase / 3-hydroxybutyryl-CoA epimerase: K3740_05565; 3-hydroxyacyl-CoA dehydrogenase: K3740_14860.
  5-Oxopentanoate <=> Glutarate. 5-Oxopentanoate + NAD+ + H2O <=> Glutarate + NADH + H+ (R02401, EC 1.2.1.20). Catalysed by succinate-semialdehyde dehydrogenase / glutarate-semialdehyde dehydrogenase: K3740_15020, K3740_17910.
  Glutaryl-CoA <=> Crotonoyl-CoA. Glutaryl-CoA + Electron-transferring flavoprotein <=> Crotonoyl-CoA + Reduced electron-transferring flavoprotein + CO2 (R02488, EC 1.3.8.6). Catalysed by glutaryl-CoA dehydrogenase: K3740_08510.
  Delta1-Piperideine-2-carboxylate <=> L-Pipecolate. L-Pipecolate + NADP+ <=> Delta1-Piperideine-2-carboxylate + NADPH + H+ (R02203, EC 1.5.1.21). Catalysed by delta1-piperideine-2-carboxylate reductase: K3740_22610.
  L-Pipecolate <=> (S)-2,3,4,5-Tetrahydropyridine-2-carboxylate. (S)-2,3,4,5-Tetrahydropyridine-2-carboxylate <=> L-Pipecolate (R08414). Catalysed by L-pipecolate oxidase: K3740_15260.
  L-2-Aminoadipate 6-semialdehyde <=> L-2-Aminoadipate (R13037). Catalysed by L-aminoadipate-semialdehyde dehydrogenase: K3740_18775.
  trans-Cinnamate <=> cis-3-(3-Carboxyethenyl)-3,5-cyclohexadiene-1,2-diol. trans-Cinnamate + Oxygen + NADH + H+ <=> cis-3-(3-Carboxyethenyl)-3,5-cyclohexadiene-1,2-diol + NAD+ (R06783, EC 1.14.12.19). Catalysed by 3-phenylpropionate/trans-cinnamate dioxygenase ferredoxin reductase component: K3740_16735.
  trans-3-Hydroxycinnamate <=> trans-2,3-Dihydroxycinnamate. trans-3-Hydroxycinnamate + Oxygen + NADH + H+ <=> trans-2,3-Dihydroxycinnamate + H2O + NAD+ (R06787, EC 1.14.13.127). Catalysed by 3-(3-hydroxy-phenyl)propionate hydroxylase: K3740_03105, K3740_03670.
  Acetate <=> Acetyl-CoA. ATP + Acetate + CoA <=> AMP + Diphosphate + Acetyl-CoA (R00235, EC 6.2.1.1). Catalysed by acetyl-CoA synthetase: acs (K3740_07075), K3740_12045.
  Formate + Tetrahydrofolate <=> 10-Formyltetrahydrofolate. Tetrahydrofolate + Formate + ATP <=> ADP + Orthophosphate + 10-Formyltetrahydrofolate (R00943, EC 6.3.4.3). Catalysed by formate--tetrahydrofolate ligase: K3740_14135, K3740_20140.
  10-Formyltetrahydrofolate <=> 5,10-Methenyltetrahydrofolate. 5,10-Methenyltetrahydrofolate + H2O <=> 10-Formyltetrahydrofolate + H+ (R01655, EC 3.5.4.9). Catalysed by methylenetetrahydrofolate dehydrogenase (NADP+) / methenyltetrahydrofolate cyclohydrolase: folD (K3740_14125), folD (K3740_20130).
  5,10-Methenyltetrahydrofolate <=> 5,10-Methylenetetrahydrofolate. 5,10-Methylenetetrahydrofolate + NADP+ <=> 5,10-Methenyltetrahydrofolate + NADPH (R01220, EC 1.5.1.5). Catalysed by methylenetetrahydrofolate dehydrogenase (NADP+) / methenyltetrahydrofolate cyclohydrolase: folD.
  5,10-Methylenetetrahydrofolate <=> 5-Methyltetrahydrofolate. 5-Methyltetrahydrofolate + NAD+ <=> 5,10-Methylenetetrahydrofolate + NADH + H+ (R07168, EC 1.5.1.54). Catalysed by methylenetetrahydrofolate reductase (NADH): K3740_08905, metF (K3740_13130).
  Naphthalene <=> cis-1,2-Dihydronaphthalene-1,2-diol. Naphthalene + Oxygen + NADH + H+ <=> cis-1,2-Dihydronaphthalene-1,2-diol + NAD+ (R02968, EC 1.14.12.12). Catalysed by naphthalene 1,2-dioxygenase ferredoxin component: K3740_22565.
  Maleic acid <=> Fumarate (R01087, EC 5.2.1.1). Catalysed by maleate isomerase: K3740_04910.
  (2R)-3-Sulfolactate <=> 3-Sulfopyruvate. (2R)-3-Sulfolactate + NAD+ <=> 3-Sulfopyruvate + NADH + H+ (R07136, EC 1.1.1.37). Catalysed by malate dehydrogenase: mdh.
  3-Sulfopyruvate <=> Sulfoacetaldehyde. 3-Sulfopyruvate <=> Sulfoacetaldehyde + CO2 (R05774, EC 4.1.1.79). Catalysed by sulfopyruvate decarboxylase subunit alpha: comD (K3740_11120); sulfopyruvate decarboxylase subunit beta: comE (K3740_11115).
  D-Galactonate <=> 2-Dehydro-3-deoxy-D-galactonate. D-Galactonate <=> 2-Dehydro-3-deoxy-D-galactonate + H2O (R03033, EC 4.2.1.6). Catalysed by galactonate dehydratase: K3740_14620.
  Trimethylamine <=> 2-(Methylthio)ethanesulfonate. Trimethylamine + Coenzyme M <=> 2-(Methylthio)ethanesulfonate + Dimethylamine (R09124, EC 2.1.1.250). Catalysed by trimethylamine---corrinoid protein Co-methyltransferase: K3740_03335, K3740_07470, K3740_08320, K3740_09100, K3740_09950, K3740_11840, K3740_14660, K3740_22420, K3740_22615.
  S,S-Dimethyl-beta-propiothetin <=> Dimethyl sulfide + Acrylic acid (R02574, EC 4.4.1.3). Catalysed by dimethylpropiothetin dethiomethylase: K3740_13665; dimethylpropiothetin dethiomethylase: K3740_10640.
  3-Oxopropanoate <=> Acetyl-CoA. 3-Oxopropanoate + CoA + NAD+ <=> Acetyl-CoA + CO2 + NADH + H+ (R00705, EC 1.2.1.18, 1.2.1.27). Catalysed by malonate-semialdehyde dehydrogenase (acetylating) / methylmalonate-semialdehyde dehydrogenase: K3740_07785.
  3-Oxopropanoate <=> Acetyl-CoA. 3-Oxopropanoate + CoA + NADP+ <=> Acetyl-CoA + CO2 + NADPH + H+ (R00706, EC 1.2.1.18). Catalysed by malonate-semialdehyde dehydrogenase (acetylating) / methylmalonate-semialdehyde dehydrogenase: K3740_07785.
  Oxaloacetate <=> Phosphoenolpyruvate. ATP + Oxaloacetate <=> ADP + Phosphoenolpyruvate + CO2 (R00341, EC 4.1.1.49). Catalysed by phosphoenolpyruvate carboxykinase (ATP): K3740_04140.
  Sulfate <=> Adenylyl sulfate. ATP + Sulfate <=> Diphosphate + Adenylyl sulfate (R00529, EC 2.7.7.4). Catalysed by sulfate adenylyltransferase: K3740_13390.
  3'-Phosphoadenylyl sulfate <=> Sulfite. Thioredoxin + 3'-Phosphoadenylyl sulfate <=> Thioredoxin disulfide + Sulfite + Adenosine 3',5'-bisphosphate (R02021, EC 1.8.4.8). Catalysed by phosphoadenosine phosphosulfate reductase: K3740_07595.
  Sulfite <=> Hydrogen sulfide. Hydrogen sulfide + 3 NADP+ + 3 H2O <=> Sulfite + 3 NADPH + 3 H+ (R00858, EC 1.8.1.2). Catalysed by sulfite reductase (NADPH) hemoprotein beta-component: K3740_07600.
  Ectoine <=> N(alpha)-Acetyl-L-2,4-diaminobutyrate. Ectoine + H2O <=> N(alpha)-Acetyl-L-2,4-diaminobutyrate (R09800, EC 3.5.4.44). Catalysed by ectoine hydrolase: K3740_11545.
  Salicylate <=> 2,5-Dihydroxybenzoate. Salicylate + NADH + Oxygen + H+ <=> 2,5-Dihydroxybenzoate + NAD+ + H2O (R07709, EC 1.14.13.172). Catalysed by naphthalene 1,2-dioxygenase ferredoxin component: K3740_22565.
  Salicylate <=> 2,5-Dihydroxybenzoate. Salicylate + NADPH + Oxygen + H+ <=> 2,5-Dihydroxybenzoate + NADP+ + H2O (R07710, EC 1.14.13.172). Catalysed by naphthalene 1,2-dioxygenase ferredoxin component: K3740_22565.
  (Z)-But-2-ene-1,2,3-tricarboxylate <=> (2S,3R)-3-Hydroxybutane-1,2,3-tricarboxylate. (2S,3R)-3-Hydroxybutane-1,2,3-tricarboxylate <=> (Z)-But-2-ene-1,2,3-tricarboxylate + H2O (R04425, EC 4.2.1.99). Catalysed by aconitate hydratase 2 / 2-methylisocitrate dehydratase: K3740_19640; aconitate hydratase A / 2-methylisocitrate dehydratase: acnA.

This pathway is Microbial metabolism in diverse environments - Ruegeria conchae.
KEGG pathway rcon01120
Class: Pathway map
